Pathway: RNA degradation - Lacticaseibacillus paracasei W56
KEGG pathway lcw03018
Organism: Lacticaseibacillus paracasei W56 (Prokaryotes > Bacteria > Bacilli > Lacticaseibacillus)
Derived from the reference map by orthology, which does not show that the pathway is active here.
Class: Genetic Information Processing > Folding, sorting and degradation

[Genes]
  eno (BN194_11040): Enolase [K01689; EC 4.2.1.11]
  rnr (BN194_11100): Ribonuclease R [K12573; EC 3.1.13.1]
  cshA (BN194_26700): DEAD-box ATP-dependent RNA helicase CshA [K05592; EC 5.6.2.7]
  recQ (BN194_12160): Probable ATP-dependent DNA helicase recQ [K03654; EC 5.6.2.4]
  recS (BN194_15690): Probable ATP-dependent DNA helicase recS [K03654; EC 5.6.2.4]
  rny (BN194_10100): Ribonuclease Y [K18682; EC 3.1.-.-]
  BN194_11250: Putative uncharacterized protein [K12574; EC 3.1.-.-]
  rnjA (BN194_15020): Ribonuclease J 1 [K12574; EC 3.1.-.-]
  pfkA (BN194_15570): 6-phosphofructokinase [K00850; EC 2.7.1.11]
  dnaK (BN194_17460): Chaperone protein DnaK [K04043]
  groL (BN194_23750): 60 kDa chaperonin [K04077; EC 5.6.1.7]
  ppk (BN194_27270): Polyphosphate kinase [K00937; EC 2.7.4.1]
